Path2Models BMID000000141713: Aminoacyl-tRNA biosynthesis
Organism: Ureaplasma urealyticum serovar 10 (strain ATCC 33699 / Western)
23 reactions and 25 genes.
The model assigns no subsystems; reactions are grouped by the KEGG pathway of their KEGG reaction, so a group may be only a fragment of its pathway. Arrows are two-way because the pipeline did not curate directions.

- (6S)-5,6,7,8-tetrahydrofolate + N-formylmethionyl-tRNA(fMet) <-> 10-formyltetrahydrofolate(2-) + Met-tRNA(Met) in the intracellular. 10-Formyltetrahydrofolate:L-methionyl-tRNA N-formyltransferase (EC 2.1.2.9), encoded by UUR10_0508. KEGG R03940.
- H(+) + diphosphate(3-) + AMP + Met-tRNA(Met) <-> ATP + L-methionine zwitterion + tRNA(Met) in the intracellular. L-Methionine:tRNAMet ligase (AMP-forming) (EC 6.1.1.10), encoded by UUR10_0187. KEGG R03659.
- H(+) + ATP + L-cysteine zwitterion + tRNA(Cys) <-> diphosphate(3-) + AMP + L-cysteinyl-tRNA(Cys) in the intracellular. L-Cysteine:tRNA(Cys) ligase (AMP-forming) (EC 6.1.1.16), encoded by UUR10_0138. KEGG R03650.
- ATP + L-glutamate + tRNA(Glu) <-> diphosphate(3-) + AMP + L-glutamyl-tRNA(Glu) in the intracellular. L-glutamate:tRNA(Glu) ligase (AMP-forming) (EC 6.1.1.17, 6.1.1.24), encoded by UUR10_0704. KEGG R05578.
- H2O + ATP + L-glutamine zwitterion + L-glutamyl-tRNA(Glu) <-> 2 H(+) + ADP + L-glutamate + Gln-tRNA(Gln) + phosphate in the intracellular. Glu-tRNA(Gln):L-glutamine amido-ligase(ADP-forming) (EC 6.3.5.7), encoded by UUR10_0635 or UUR10_0636 or UUR10_0637. KEGG R03905.
- H2O + ATP + L-glutamine zwitterion + L-aspartyl-tRNA(Asn) <-> 2 H(+) + ADP + L-glutamate + Asn-tRNA(Asn) + phosphate in the intracellular. Asp-tRNA(Asn):L-glutamine amido-ligase (ADP-forming) (EC 6.3.5.6), encoded by UUR10_0635 or UUR10_0636 or UUR10_0637. KEGG R04212.
- H(+) + diphosphate(3-) + AMP + Asn-tRNA(Asn) <-> L-asparagine zwitterion + ATP + tRNA(Asn) in the intracellular. L-Asparagine:tRNA(Asn) ligase (AMP-forming) (EC 6.1.1.22), encoded by UUR10_0374. KEGG R03648.
- H(+) + diphosphate(3-) + AMP + L-isoleucyl-tRNA(Ile) <-> L-isoleucine zwitterion + ATP + tRNA(Ile) in the intracellular. L-Isoleucine:tRNA(Ile) ligase (AMP-forming) (EC 6.1.1.5), encoded by UUR10_0454. KEGG R03656.
- H(+) + diphosphate(3-) + AMP + L-histidyl-tRNA(His) <-> L-histidine zwitterion + ATP + tRNA(His) in the intracellular. L-Histidine:tRNA(His) ligase (AMP-forming) (EC 6.1.1.21), encoded by UUR10_0283. KEGG R03655.
- H(+) + diphosphate(3-) + AMP + L-phenylalanyl-tRNA(Phe) <-> ATP + tRNA(Phe) + L-phenylalanine in the intracellular. L-Phenylalanine:tRNA(Ala) ligase (AMP-forming) (EC 6.1.1.20), encoded by UUR10_0501 or UUR10_0502. KEGG R03660.
- 2 H(+) + diphosphate(3-) + AMP + Arg-tRNA(Arg) <-> ATP + L-argininium(1+) + tRNA(Arg) in the intracellular. L-Arginine:tRNA(Arg) ligase (AMP-forming) (EC 6.1.1.19), encoded by UUR10_0276. KEGG R03646.
- H(+) + diphosphate(3-) + AMP + glycyl-tRNA(Gly) <-> glycine + ATP + tRNA(Gly) in the intracellular. glycine:tRNA(Gly) ligase (AMP-forming) (EC 6.1.1.14), encoded by UUR10_0547 or UUR10_0564. KEGG R03654.
- ATP + L-aspartate(1-) + tRNA(Asp) <-> diphosphate(3-) + AMP + L-aspartyl-tRNA(Asn) in the intracellular. L-Aspartate:tRNA(Asp) ligase (AMP-forming) (EC 6.1.1.12, 6.1.1.23), encoded by UUR10_0284. KEGG R05577.
- H(+) + diphosphate(3-) + AMP + L-seryl-tRNA(Ser) <-> ATP + L-serine + tRNA(Ser) in the intracellular. L-Serine:tRNA(Ser) ligase (AMP-forming) (EC 6.1.1.11), encoded by UUR10_0114. KEGG R03662.
- H(+) + ATP + L-serine + tRNA(Sec) <-> diphosphate(3-) + AMP + L-seryl-tRNA(Sec) in the intracellular. L-serine:tRNASec ligase (AMP-forming) (EC 6.1.1.11), encoded by UUR10_0114. KEGG R08218.
- H(+) + diphosphate(3-) + AMP + L-valyl-tRNA(Val) <-> L-valine zwitterion + ATP + tRNA(Val) in the intracellular. L-Valine:tRNAVal ligase (AMP-forming) (EC 6.1.1.9), encoded by UUR10_0263. KEGG R03665.
- H(+) + diphosphate(3-) + AMP + Ala-tRNA(Ala) <-> ATP + L-alanine zwitterion + tRNA(Ala) in the intracellular. L-Alanine:tRNA(Ala) ligase (AMP-forming) (EC 6.1.1.7), encoded by UUR10_0378. KEGG R03038.
- H(+) + ATP + L-lysinium(1+) + MNXM95609 <-> diphosphate(3-) + AMP + L-lysyl-tRNA(Lys) in the intracellular. L-Lysine:tRNALys ligase (AMP-forming) (EC 6.1.1.6), encoded by UUR10_0069. KEGG R03658.
- H(+) + diphosphate(3-) + AMP + Leu-tRNA(Leu) <-> L-leucine zwitterion + ATP + tRNA(Leu) in the intracellular. L-Leucine:tRNA(Leu) ligase (AMP-forming) (EC 6.1.1.4), encoded by UUR10_0380. KEGG R03657.
- H(+) + diphosphate(3-) + AMP + L-threonyl-tRNA(Thr) <-> L-threonine zwitterion + ATP + tRNA(Thr) in the intracellular. L-Threonine:tRNA(Thr) ligase (AMP-forming) (EC 6.1.1.3), encoded by UUR10_0626. KEGG R03663.
- H(+) + diphosphate(3-) + AMP + L-tryptophyl-tRNA(Trp) <-> ATP + tRNA(Trp) + L-tryptophan zwitterion in the intracellular. L-Tryptophan -tRNA(Trp) ligase (AMP-forming) (EC 6.1.1.2), encoded by UUR10_0166. KEGG R03664.
- H(+) + diphosphate(3-) + AMP + L-tyrosyl-tRNA(Tyr) <-> ATP + L-tyrosine zwitterion + tRNA(Tyr) in the intracellular. L-Tyrosine:tRNA(Tyr) ligase (AMP-forming) (EC 6.1.1.1), encoded by UUR10_0132. KEGG R02918.
- H(+) + diphosphate(3-) + AMP + L-prolyl-tRNA(Pro) <-> L-proline + ATP + tRNA(Pro) in the intracellular. L-proline:tRNA(Pro) ligase (AMP-forming) (EC 6.1.1.15), encoded by UUR10_0487. KEGG R03661.

Genes: UUR10_0508, UUR10_0704, UUR10_0454, UUR10_0374, UUR10_0283, UUR10_0501, UUR10_0502, UUR10_0276, UUR10_0138, UUR10_0547, UUR10_0564, UUR10_0284, UUR10_0114, UUR10_0187, UUR10_0263, UUR10_0378, UUR10_0069, UUR10_0380, UUR10_0626, UUR10_0166, UUR10_0132, UUR10_0487, UUR10_0635, UUR10_0636, UUR10_0637